AGORA2 Campylobacter jejuni subsp jejuni 140 16: Pentose and glucuronate interconversions
Organism: Campylobacter jejuni subsp jejuni 140 16
6 reactions and 7 genes.

- D-ribulose 5-phosphate(2-) ⇌ D-Arabinose 5-phosphate in the cytosol. arabinose-5-phosphate isomerase (EC 5.3.1.13), encoded by CJE4_RS05230.
- 2-Dehydro-3-deoxy-D-gluconate + ATP → 2-Dehydro-3-deoxy-D-gluconate 6-phosphate + ADP + H+ in the cytosol. 2-dehydro-3-deoxygluconokinase (EC 2.7.1.178, 2.7.1.45), encoded by CJE4_RS05825.
- D-ribose ⇌ D-ribulose in the cytosol. D ribose aldose ketose isomerase, encoded by CJE4_RS04360.
- ATP + D-Galacturonate ⇌ ADP + D-Galacturonate 1-phosphate in the cytosol. ATP:D-galacturonate 1-phosphotransferase, encoded by WP_002872118.1.
- L-Ribulose 5-phosphate ⇌ L-Xylulose 5-phosphate in the cytosol. L-ribulose-5-phosphate 3-epimerase (EC 5.1.3.22, 5.-.-.-), encoded by 889215.3.1017_38.peg.
- aldehydo-D-xylose ⇌ D-xylulose in the cytosol. xylose isomerase (EC 5.3.1.5), encoded by WP_002855462.1 or CJE4_RS02320.

Genes: CJE4_RS05230, CJE4_RS05825, CJE4_RS04360, WP_002872118.1, 889215.3.1017_38.peg, WP_002855462.1, CJE4_RS02320